filtered-Reactions.tbl (DriesClose/Validation-PaRMMoSaHN): TCA cycle VIII (Chlamydia)
Organism: an organism or community that the file does not name
14 reactions and 7 genes.

- 2-Oxoglutarate + L-Aspartate <-> L-Glutamate + Oxaloacetate in the cytosol. L-Aspartate:2-oxoglutarate aminotransferase (EC 2.6.1.1), encoded by MAHDIM_00625 or MAHDIM_01400 or MAHDIM_10410.
- 2-Oxoglutarate + L-Phenylalanine <-> L-Glutamate + Phenylpyruvate in the cytosol. L-Phenylalanine:2-oxoglutarate aminotransferase (EC 2.6.1.1, 2.6.1.57, 2.6.1.27), encoded by MAHDIM_00625 or MAHDIM_01400 or MAHDIM_10410.
- 2-Oxoglutarate + L-Tyrosine <-> L-Glutamate + p-hydroxyphenylpyruvate in the cytosol. L-Tyrosine:2-oxoglutarate aminotransferase (EC 2.6.1.1), encoded by MAHDIM_00625 or MAHDIM_01400 or MAHDIM_10410.
- 2-Oxoglutarate + L-Cysteine <-> L-Glutamate + Mercaptopyruvate in the cytosol. L-Cysteine:2-oxoglutarate aminotransferase (EC 2.6.1.1), encoded by MAHDIM_00625 or MAHDIM_01400 or MAHDIM_10410.
- 2-Oxoglutarate + L-Cysteate <-> L-Glutamate + 3-Sulfopyruvate in the cytosol. L-Cysteate:2-oxoglutarate aminotransferase (EC 2.6.1.1), encoded by MAHDIM_00625 or MAHDIM_01400 or MAHDIM_10410.
- 2-Oxoglutarate + 3-Sulfinoalanine <-> L-Glutamate + 3-Sulfinopyruvate in the cytosol. 3-Sulfino-L-alanine:2-oxoglutarate aminotransferase (EC 2.6.1.1), encoded by MAHDIM_00625 or MAHDIM_01400 or MAHDIM_10410.
- 2-Oxoglutarate + (2S,4R)-2-amino-4-hydroxypentanedioate <-> L-Glutamate + (2R)-2-hydroxy-4-oxopentanedioate in the cytosol. L-erythro-4-Hydroxyglutamate:2-oxoglutarate aminotransferase (EC 2.6.1.1), encoded by MAHDIM_00625 or MAHDIM_01400 or MAHDIM_10410.
- L-Malate <-> H2O + Fumarate in the cytosol. (S)-malate hydro-lyase (fumarate-forming) (EC 4.2.1.2), no gene assigned.
- Fumarate + Menaquinol 8 -> Succinate + Menaquinone 8 in the cytosol. fumarate reductase (EC 1.3.5.1), encoded by (MAHDIM_02485 or MAHDIM_07070 or MAHDIM_07075) and MAHDIM_06420.
- Succinate + Ubiquinone-8 -> Fumarate + Ubiquinol-8 in the cytosol. fumarate reductase complex (i.e. FRD, involved in anaerobic respiration, repressed in aerobic respiration) (EC 1.3.5.1), no gene assigned.
- Fumarate + 2-Demethylmenaquinol 8 -> Succinate + 2-Demethylmenaquinone 8 in the cytosol. fumarate reductase (EC 1.3.5.1), encoded by (MAHDIM_02485 or MAHDIM_07070 or MAHDIM_07075) and MAHDIM_06420.
- Succinate + Ubiquinone-6 -> Fumarate + Ubiquinol-6 in the cytosol. Succinic dehydrogenase (EC 1.3.5.1), no gene assigned.
- Fumarate [cytosol] + mql7 [extracellular space] <-> Succinate [cytosol] + Menaquinone 7 [extracellular space]. succinate dehydrogenase (menaquinol 7:0 proton) (EC 1.3.5.1), encoded by (MAHDIM_02485 or MAHDIM_07070 or MAHDIM_07075) and MAHDIM_06420.
- Fumarate [cytosol] + methymenaquinol 7 [extracellular space] -> Succinate [cytosol] + methylmenaquinone 7 [extracellular space]. succinate dehydrogenase (methylmenaquinol 7: 0proton) (EC 1.3.5.1), encoded by (MAHDIM_02485 or MAHDIM_07070 or MAHDIM_07075) and MAHDIM_06420.

Genes: MAHDIM_00625, MAHDIM_01400, MAHDIM_10410, MAHDIM_02485, MAHDIM_07070, MAHDIM_07075, MAHDIM_06420